Beta-alanine metabolism in Salmonella enterica subsp enterica serovar Newport str CVM 21554
Subsystem of AGORA2 Salmonella enterica subsp enterica serovar Newport str CVM 21554, a genome-scale metabolic model of Salmonella enterica subsp enterica serovar Newport str CVM 21554, version 2.01. It holds 4 reactions and 2 genes.

1. Aminobutyraldehyde Dehydrogenase (ABUTD), EC 1.2.1.-, 1.2.1.19, 1.2.1.3
   4-Aminobutanal + H2O + NAD+ -> 4-Aminobutanoate + 2 H+ + NADH  (cytosol)
   Genes: SEEN554_20605

2. 4-Aminobutyraldehyde:nad[c]+ oxidoreductase (ABUTR), EC 1.2.1.3
   4-Aminobutanal + H2O + NADP+ <-> 4-Aminobutanoate + 2 H+ + NADPH  (cytosol)
   Genes: SEEN554_20605

3. Aspartate 1-Decarboxylase (ASP1DC), EC 4.1.1.11, 4.1.1.15
   L-aspartate + H+ -> beta-alanine + CO2  (cytosol)
   Genes: 858308.3.4472.peg

4. Beta-Aminopropion Aldehyde:NAD+ Oxidoreductase (BAMPPALDOX)
   beta-Aminopropion aldehyde + H2O + NAD+ -> beta-alanine + 2 H+ + NADH  (cytosol)
   Genes: SEEN554_20605